Transport, Extracellular in Homo sapiens
Subsystem of Homo sapiens (matthiaskoenig/sbmlutils), a genome-scale metabolic model of Homo sapiens. It holds 76 reactions and 42 genes.

1. 3-Methoxytyramine secretion via secretory vesicle (ATP driven)
   3 3moxtyr c [cytosol] + 2 ATP [cytosol] + 2 H2O [cytosol] → 3 3moxtyr c [extracellular space] + 2 ADP [cytosol] + 2 H+ [cytosol] + 2 Phosphate [cytosol]

2. 4-Pyridoxal secretion
   4pyrdx c [cytosol] + ATP [cytosol] + H2O [cytosol] → 4pyrdx c [extracellular space] + ADP [cytosol] + H+ [cytosol] + Phosphate [cytosol]

3. 5 Aminolevulinate transport in via proton symport
   5-Amino-4-oxopentanoate [extracellular space] + H+ [extracellular space] → 5-Amino-4-oxopentanoate [cytosol] + H+ [cytosol]

4. Acetaldehyde reversible transport
   Acetaldehyde [extracellular space] ⇌ Acetaldehyde [cytosol]

5. N-acetylneuraminate proton symport
   N-Acetylneuraminate [extracellular space] + H+ [extracellular space] → N-Acetylneuraminate [cytosol] + H+ [cytosol]

6. Acetate reversible transport via proton symport
   Acetate [extracellular space] + H+ [extracellular space] ⇌ Acetate [cytosol] + H+ [cytosol]

7. Adenine transport via diffusion
   Adenine [extracellular space] ⇌ Adenine [cytosol]
   Genes: Slc29a2_1_e

8. Adenosine facilated transport in cytosol
   Adenosine [extracellular space] ⇌ Adenosine [cytosol]
   Genes: Slc29a1_1_e

9. Adrenaline (epinephrine) transport, uniport
   Adrnl c [extracellular space] ⇌ Adrnl c [cytosol]

10. Alanine-Sodium symporter
   L-Alanine [extracellular space] + Sodium [extracellular space] ⇌ L-Alanine [cytosol] + Sodium [cytosol]
   Genes: Slc38a2_AT1 or Slc7a1_AT1 or Slc38a4_AT1 or Slc7a3_AT1 or Slc38a1_AT1 or Slc6a14_AT1 or Slc7a2_AT1

11. ARGtiDF
   L-Arginine [extracellular space] ⇌ L-Arginine [cytosol]

12. L-ascorbate transport via facilitated diffusion
   L-Ascorbate [extracellular space] ⇌ L-Ascorbate [cytosol]

13. CAMP transport (ATP-dependent)
   ATP [cytosol] + CAMP [cytosol] + H2O [cytosol] → ADP [cytosol] + CAMP [extracellular space] + H+ [cytosol] + Phosphate [cytosol]
   Genes: Abcc4_1_e

14. CGMP transport (ATP-dependent)
   3',5'-Cyclic GMP [cytosol] + ATP [cytosol] + H2O [cytosol] → 3',5'-Cyclic GMP [extracellular space] + ADP [cytosol] + H+ [cytosol] + Phosphate [cytosol]
   Genes: Abcc4_1_e

15. Choline, sodium cotransport
   Choline [extracellular space] + Sodium [extracellular space] ⇌ Choline [cytosol] + Sodium [cytosol]
   Genes: Slc5a7_AT1

16. CO2 transporter via diffusion
   CO2 [extracellular space] ⇌ CO2 [cytosol]

17. CO transporter via diffusion
   Carbon monoxide [cytosol] ⇌ Carbon monoxide [extracellular space]

18. L-cysteine transport via diffusion (extracellular to cytosol)
   L-Cysteine [extracellular space] ⇌ L-Cysteine [cytosol]
   Genes: Slc43a2_AT1

19. D lactate transport via proton symport
   H+ [extracellular space] + D-Lactate [extracellular space] ⇌ H+ [cytosol] + D-Lactate [cytosol]
   Genes: Slc16a1_AT1

20. Dehydroascorbate transport (uniport)
   Dhdascb c [extracellular space] ⇌ Dhdascb c [cytosol]
   Genes: Slc2a1_1_e

21. Dopamine uniport
   Dopamine [extracellular space] ⇌ Dopamine [cytosol]
   Genes: Slc22a2_AT2 or Slc22a2_AT1 or Slc22a3_AT1

22. Ethanolamine transport via diffusion  extracellular
   Ethanolamine [extracellular space] ⇌ Ethanolamine [cytosol]

23. Iron  II  transport
   Fe2+ [extracellular space] ⇌ Fe2+ [cytosol]

24. D-fructose transport in via uniport
   D-Fructose [extracellular space] ⇌ D-Fructose [cytosol]
   Genes: Slc2a2_1_e or Slc2a7_1_e or Slc2a8_1_e or Slc2a11_1_e or Slc2a5_1_e

25. Fumarate transport via diffusion (reversible)
   Fumarate [extracellular space] ⇌ Fumarate [cytosol]

26. Galactose transport (uniport)
   D-Galactose [extracellular space] ⇌ D-Galactose [cytosol]
   Genes: Slc2a1_1_e or Slc2a3_1_e

27. Glucosamine transport (uniport)
   D-Glucosamine [extracellular space] ⇌ D-Glucosamine [cytosol]
   Genes: Slc2a4_1_e or Slc2a1_1_e

28. Glucose transport  uniport
   D-Glucose [extracellular space] ⇌ D-Glucose [cytosol]
   Genes: Slc2a1_1_e or Slc2a3_1_e or Slc2a4_1_e

29. L-glutamine reversible transport via sodium symport
   L-Glutamine [extracellular space] + Sodium [extracellular space] → L-Glutamine [cytosol] + Sodium [cytosol]
   Genes: Slc6a14_AT1 or Slc38a4_AT1 or Slc38a1_AT1 or Slc38a2_AT1

30. Glycerol transport via channel
   Glycerol [cytosol] ⇌ Glycerol [extracellular space]

31. Oxidized glutathione irreversible active transport (rbc)
   ATP [cytosol] + Oxidized glutathione [cytosol] + H2O [cytosol] → ADP [cytosol] + Oxidized glutathione [extracellular space] + H+ [cytosol] + Phosphate [cytosol]

32. Hydrogen peroxide transport via diffusion
   Hydrogen peroxide [extracellular space] ⇌ Hydrogen peroxide [cytosol]

33. H2O transport via diffusion
   H2O [extracellular space] ⇌ H2O [cytosol]
   Genes: Slc5a1_1_e

34. Homocysteine transport (extracellular)
   L-Homocysteine [extracellular space] ⇌ L-Homocysteine [cytosol]

35. Hexadecanoate  n C160  transport in via uniport
   Hexadecanoate (n-C16:0) [extracellular space] ⇌ Hexadecanoate (n-C16:0) [cytosol]

36. Hypoxanthine transport
   Hypoxanthine [extracellular space] ⇌ Hypoxanthine [cytosol]
   Genes: Slc29a2_1_e

37. Proton diffusion
   H+ [cytosol] ⇌ H+ [extracellular space]

38. Inosine transport (diffusion)
   Inosine [extracellular space] ⇌ Inosine [cytosol]
   Genes: Slc29a1_1_e

39. L lactate reversible transport via proton symport
   H+ [extracellular space] + L-Lactate [extracellular space] ⇌ H+ [cytosol] + L-Lactate [cytosol]
   Genes: Slc16a1_AT1

40. Leukotriene A4 transmembrane (homo sapiens) transport
   LeuktrA4 c [extracellular space] ⇌ LeuktrA4 c [cytosol]

41. Leukotriene B4 transmembrane (homo sapiens) transport
   LeuktrB4 c [extracellular space] ⇌ LeuktrB4 c [cytosol]

42. Linoleic acid (n-C18:2) transport in via diffusion
   Lnlc c [extracellular space] ⇌ Lnlc c [cytosol]

43. Malate exchange, diffusion
   L-Malate [extracellular space] ⇌ L-Malate [cytosol]

44. Mannose transport (uniport)
   D-Mannose [extracellular space] ⇌ D-Mannose [cytosol]
   Genes: Slc2a1_1_e or Slc2a3_1_e

45. Metanephrine secretion via secretory vesicle (ATP driven)
   2 ATP [cytosol] + 2 H2O [cytosol] + 3 Mepi c [cytosol] → 2 ADP [cytosol] + 2 H+ [cytosol] + 3 Mepi c [extracellular space] + 2 Phosphate [cytosol]

46. L-methionine transport via diffusion (extracellular to cytosol)
   L-Methionine [extracellular space] ⇌ L-Methionine [cytosol]
   Genes: Slc43a1_AT1 or Slc43a2_AT1

47. Nicotinic acid transport
   Nicotinate [extracellular space] ⇌ Nicotinate [cytosol]

48. Sodium transport (uniport)
   Sodium [extracellular space] ⇌ Sodium [cytosol]
   Genes: Slc5a1_1_e or Slc5a3_1_e or Slc5a5_1_e

49. Nicotinamide acid uptake
   Nicotinamide [extracellular space] ⇌ Nicotinamide [cytosol]

50. Ammonia transport via proton antiport
   H+ [extracellular space] + Ammonium [cytosol] ⇌ H+ [cytosol] + Ammonium [extracellular space]
   Genes: Rhbg_1_e or Rhag_1_e

51. L-Normetanephrine seceretion via secretory vesicle (ATP driven)
   2 ATP [cytosol] + 2 H2O [cytosol] + 3 Normete L c [cytosol] → 2 ADP [cytosol] + 2 H+ [cytosol] + 3 Normete L c [extracellular space] + 2 Phosphate [cytosol]

52. Norepinephrine uniport
   Nrpphr c [extracellular space] ⇌ Nrpphr c [cytosol]
   Genes: Slc22a2_AT1 or Slc22a2_AT2 or Slc22a3_AT1

53. Na+/K+ exchanging ATPase, EC 3.6.3.9
   ATP [cytosol] + H2O [cytosol] + 2 Potassium [extracellular space] + 3 Sodium [cytosol] → ADP [cytosol] + H+ [cytosol] + 2 Potassium [cytosol] + 3 Sodium [extracellular space] + Phosphate [cytosol]
   Genes: Atp1a1b3 or Atp1a1b1 or Atp1a1b2 or Atp1a1b4

54. K+-Cl- cotransport
   Chloride [extracellular space] + Potassium [extracellular space] ⇌ Chloride [cytosol] + Potassium [cytosol]
   Genes: Slc12a7_1_e

55. HCO3 CLt
   Chloride [cytosol] + Bicarbonate [extracellular space] ⇌ Chloride [extracellular space] + Bicarbonate [cytosol]
   Genes: Slc4a1_1_e

56. Bilirubin monoglucuronide transport via bicarbonate countertransport
   Bilglcur c [extracellular space] + Bicarbonate [cytosol] ⇌ Bilglcur c [cytosol] + Bicarbonate [extracellular space]
   Genes: Slco1b3_AT1 or Slco1b1_AT1

57. O2 transport  diffusion
   O2 [extracellular space] ⇌ O2 [cytosol]

58. Octadecenoate  n C181  transport in via uniport
   Octadecenoate (n-C18:1) [extracellular space] ⇌ Octadecenoate (n-C18:1) [cytosol]

59. Orotic acid transport inout via proton symporter
   H+ [extracellular space] + Orotate [extracellular space] → H+ [cytosol] + Orotate [cytosol]

60. L-phenylalanine transport via diffusion (extracellular to cytosol)
   L-Phenylalanine [extracellular space] ⇌ L-Phenylalanine [cytosol]
   Genes: Slc43a2_AT1

61. Inorganic phosphate exchange, diffusion
   Phosphate [cytosol] ⇌ Phosphate [extracellular space]

62. Puterscine transport (faciliated)
   Putrescine [extracellular space] ⇌ Putrescine [cytosol]

63. Pyridoxamine transport via diffusion
   Pyridoxamine [extracellular space] ⇌ Pyridoxamine [cytosol]

64. Pyridoxine transport via diffusion
   Pyridoxine [extracellular space] ⇌ Pyridoxine [cytosol]

65. Pyridoxal transport via diffusion
   Pyridoxal [extracellular space] ⇌ Pyridoxal [cytosol]

66. Pyruvate transport in via proton symport
   H+ [extracellular space] + Pyruvate [extracellular space] ⇌ H+ [cytosol] + Pyruvate [cytosol]
   Genes: Slc16a1_AT1

67. Spermidine transport (faciliated)
   Spermidine [extracellular space] ⇌ Spermidine [cytosol]

68. Spermine transport via proton antiport irreversible
   H+ [cytosol] + Spermine C10H30N4 [extracellular space] ⇌ H+ [extracellular space] + Spermine C10H30N4 [cytosol]

69. Thiamine monophosphate transport (passive - red blood cell)
   Thiamin monophosphate [extracellular space] ⇌ Thiamin monophosphate [cytosol]

70. Thiamine transprot (passive - red blood cell)
   Thiamin [extracellular space] ⇌ Thiamin [cytosol]

71. Urea transport via facilitate diffusion
   Urea [extracellular space] ⇌ Urea [cytosol]
   Genes: Slc14a1_1_e

72. Uridine facilated transport in cytosol
   Uridine [extracellular space] ⇌ Uridine [cytosol]
   Genes: Slc29a1_1_e

73. Calcium (Ca+2) transport via diffusion (extracellular to periplasm), EC 3.6.3.8
   Calcium [extracellular space] ⇌ Calcium [cytosol]

74. CAATPS
   ATP [cytosol] + 2 Calcium [cytosol] + H2O [cytosol] → ADP [cytosol] + 2 Calcium [extracellular space] + H+ [extracellular space] + Phosphate [cytosol]
   Genes: Atp2b1_AT1 or Atp2b4_AT1

75. Riboflavin transport (ATP dependent)
   ATP [cytosol] + H2O [cytosol] + Riboflavin [extracellular space] → ADP [cytosol] + H+ [cytosol] + Phosphate [cytosol] + Riboflavin [cytosol]

76. Riboflavin transport out (ATP dependent)
   ATP [cytosol] + H2O [cytosol] + Riboflavin [cytosol] → ADP [cytosol] + H+ [cytosol] + Phosphate [cytosol] + Riboflavin [extracellular space]
   Genes: ABCG2